iPSC_DA (opencobra/cobratoolbox): Pyrimidine synthesis
Organism: Homo sapiens
15 reactions and 16 genes.

- Ubiquinone-10 [mitochondrion] + (S)-Dihydroorotate [cytosol] => Ubiquinol-10 [mitochondrion] + Orotate [cytosol]. Dihydoorotic Acid Dehydrogenase (Quinone 10), encoded by DHODH.
- Diphosphate + Orotidine 5'-Phosphate <=> Orotate + 5-Phospho-Alpha-D-Ribose 1-Diphosphate in the cytosol. Orotate Phosphoribosyltransferase (EC 2.4.2.10), encoded by UMPS.
- Uracil + 5-Phospho-Alpha-D-Ribose 1-Diphosphate => Diphosphate + Uridine-5?-Monophosphate in the cytosol. Uracil Phosphoribosyltransferase, encoded by UPRT.
- Deoxyadenosine Triphosphate + Deoxythymidine-5'-Phosphate <=> Deoxyadenosine Diphosphate + Deoxythymidine-5?-Diphosphate in the mitochondrion. dTMP Kinase, no gene assigned.
- Deoxyadenosine Triphosphate + Deoxythymidine-5?-Diphosphate <=> Deoxyadenosine Diphosphate + Deoxythymidine-5?-Triphosphate in the mitochondrion. Nucleoside-Diphosphate Kinase, encoded by NME4.
- Deoxyadenosine Triphosphate + Deoxythymidine-5?-Diphosphate <=> Deoxyadenosine Diphosphate + Deoxythymidine-5?-Triphosphate in the nucleus. Nucleoside-Diphosphate Kinase, encoded by (NME1) or (NME2).
- Uridine-5?-TrIphosphate + Reduced Thioredoxin <=> H2O + Deoxyuridine-5?-Triphosphate + Oxidized Thioredoxin in the mitochondrion. Ribonucleoside-Diphosphate Reductase, no gene assigned.
- Deoxyguanosine-5?-Triphosphate + Deoxyuridine <=> H+ + Deoxyguanosine-5?-Diphosphate + Deoxyuridine-5?-Monophosphate in the cytosol. Thymidine Kinase, no gene assigned.
- Deoxyguanosine-5?-Triphosphate + Deoxyuridine <=> H+ + Deoxyguanosine-5?-Diphosphate + Deoxyuridine-5?-Monophosphate in the mitochondrion. Thymidine Kinase, encoded by TK2.
- H+ + Phosphoenolpyruvate + Deoxythymidine-5?-Diphosphate <=> Pyruvate + Deoxythymidine-5?-Triphosphate in the cytosol. Pyruvate Kinase, encoded by PKM.
- H2O + 2 ATP + Bicarbonate + L-Glutamine => 2 H+ + 2 ADP + Orthophosphate + L-Glutamate + Carbamoyl Phosphate in the cytosol. Carbamoyl-Phosphate Synthase (Glutamine-Hydrolysing) (EC 6.3.5.5), encoded by CAD.
- L-Aspartate + Carbamoyl Phosphate <=> H+ + Orthophosphate + N-Carbamoyl-L-Aspartate in the cytosol. Aspartate Carbamoyltransferase (Reversible), encoded by CAD.
- H2O + (S)-Dihydroorotate <=> H+ + N-Carbamoyl-L-Aspartate in the cytosol. Dihydroorotase (EC 3.5.2.3), encoded by CAD.
- H2O + ATP + L-Glutamine + Uridine-5?-TrIphosphate => 2 H+ + ADP + Orthophosphate + L-Glutamate + Cytidine-5'-Triphosphate in the cytosol. CTP Synthase (Glutamine) (EC 6.3.4.2), encoded by (CTPS1) or (CTPS2).
- GTP + Cytidine => H+ + GDP + Cytidine 5?-Monophosphate in the cytosol. HMR_4182, encoded by FAM20B or FN3KRP or NOL9 or FN3K or FGGY.

Genes: CAD, DHODH, UMPS, NME4, NME1, NME2, TK2, PKM, CTPS1, CTPS2, FAM20B, FN3KRP, NOL9, FN3K, FGGY, UPRT